traumatin and (Z)-3-hexen-1-yl acetate biosynthesis in an organism or community that the file does not name
Subsystem of Andres (Talon-Jost/SynCom), a genome-scale metabolic model of an organism or community that the file does not name. It holds 4 reactions and 2 genes.

1. Ethanol:NADP+ oxidoreductase (rxn00536_c0), EC 1.1.1.2
   NADP + Ethanol ⇌ H+ + NADPH + Acetaldehyde  (cytosol)
   Genes: gnl_DSMZ_unitig_0_quiver_consensus_1986969_1985962

2. Glycerol:NADP+ oxidoreductase (rxn00765_c0), EC 1.1.1.2
   NADP + Glycerol ⇌ H+ + NADPH + D-Glyceraldehyde  (cytosol)
   Genes: gnl_DSMZ_unitig_0_quiver_consensus_1986969_1985962 or gnl_DSMZ_unitig_0_quiver_consensus_3168040_3167264

3. indole-3-ethanol:NADP+ oxidoreductase (rxn01939_c0), EC 1.1.1.2
   NADP + Tryptophol ⇌ H+ + NADPH + Indoleacetaldehyde  (cytosol)
   Genes: gnl_DSMZ_unitig_0_quiver_consensus_1986969_1985962

4. 6-Hydroxyhexanoate:NADP+ oxidoreductase (rxn03546_c0), EC 1.1.1.2
   NADP + 6-Hydroxyhexanoate ⇌ H+ + NADPH + 6-Oxohexanoate  (cytosol)
   Genes: gnl_DSMZ_unitig_0_quiver_consensus_1986969_1985962

Genes: gnl_DSMZ_unitig_0_quiver_consensus_1986969_1985962, gnl_DSMZ_unitig_0_quiver_consensus_3168040_3167264